One subsystem of AGORA2 Enterococcus faecium EnGen0377, a genome-scale metabolic model of Enterococcus faecium EnGen0377, version 2.01: 5 reactions and 6 genes.

reaction | equation | compartment | EC | gene rule | PMID
Formamide hydro-lyase | Formamide ⇌ hydrogen cyanide + H2O | cytosol | - | I577_RS09725 | -
Glycoaldehyde:CO2 ligase | CO2 + glycolaldehyde → H+ + 3-hydroxypyruvate | cytosol | 4.1.1.40 | WP_002296337.1 or I577_RS13975 | -
Phosphoglycolate Phosphatase | 2-phosphonatoglycolate(3-) + H2O → glycolate + phosphate | cytosol | 3.1.3.18 | E6A31_RS07365 [WP_002295196.1] | -
tartronate semialdehyde reductase irreversible | 2-Hydroxy-3-oxopropanoate + H+ + NADH → D-glycerate + NAD+ | cytosol | - | (E6A31_RS04250 [WP_002287606.1] or I577_RS10275) or (E6A31_RS04250 [WP_002287606.1] or I577_RS10275) | -
tartronate semialdehyde reductase, NADP | 2-Hydroxy-3-oxopropanoate + H+ + NADPH ⇌ D-glycerate + NADP+ | cytosol | 1.1.1.60 | (I577_RS10275 or E6A31_RS04250 [WP_002287606.1]) or (I577_RS10275 or E6A31_RS04250 [WP_002287606.1]) | -

Subsystem: Glyoxylate and dicarboxylate metabolism